D-Alanine metabolism in Bacillus sp. OK048
Subsystem of 1882761.0 (lanl/friendlyNets), a genome-scale metabolic model of Bacillus sp. OK048. It holds 3 reactions and 3 genes.
The model file names no subsystems; reactions are grouped by the subsystem or pathway that their identifiers have in BiGG, VMH, KEGG or MetaCyc, so a group may be only a fragment of its pathway.

1. alanine racemase, EC 5.1.1.1
   L-Alanine <-> D-Alanine  (cytosol)
   Genes: SDN81781.1

2. D-Alanine:2-oxoglutarate aminotransferase, EC 2.6.1.21
   D-Alanine + 2-Oxoglutarate <-> D-Glutamate + Pyruvate  (cytosol)
   Genes: SDM28142.1

3. D-AlanineD-Alanine ligase (ADP-forming), EC 6.3.2.4
   ATP + 2 D-Alanine -> ADP + Phosphate + H+ + Ala-Ala  (cytosol)
   Genes: SDN81463.1